AGORA2 Salmonella enterica subsp enterica serovar Montevideo str 4441 H: Peptide metabolism
Organism: Salmonella enterica subsp enterica serovar Montevideo str 4441 H
18 reactions and 9 genes.

1. Hydrolysis of L-alanyl-L-aspartate, EC 3.4.11.23
   L-alanyl-L-aspartate + H2O ⇌ L-alanine + L-aspartate  (cytosol)
   Genes: (WP_001018214.1 or SEEM41H_RS19330) or SEEM41H_RS08990 or SEEM41H_RS17790 or SEEM41H_RS04755 or SEEM41H_RS12060 or (SEEM41H_RS11600 or WP_000133546.1) or (SEEM41H_RS09205 or SEEM41H_RS12060)
   MetaNetX MNXR63966

2. Hydrolysis of L-alanyl-L-glutamine, EC 3.4.11.23
   L-alanyl-L-glutamine + H2O ⇌ L-alanine + L-glutamine  (cytosol)
   Genes: (SEEM41H_RS19330 or WP_001018214.1) or SEEM41H_RS08990 or SEEM41H_RS17790 or SEEM41H_RS04755 or SEEM41H_RS12060 or (SEEM41H_RS11600 or WP_000133546.1) or (SEEM41H_RS12060 or SEEM41H_RS09205)
   MetaNetX MNXR63967

3. Hydrolysis of L-alanyl-L-glutamate, EC 3.4.11.23
   L-alanyl-L-glutamate + H2O ⇌ L-alanine + L-glutamate  (cytosol)
   Genes: (SEEM41H_RS19330 or WP_001018214.1) or SEEM41H_RS08990 or SEEM41H_RS17790 or SEEM41H_RS04755 or SEEM41H_RS12060 or (SEEM41H_RS11600 or WP_000133546.1) or (SEEM41H_RS09205 or SEEM41H_RS12060)
   MetaNetX MNXR46338

4. Hydrolysis of L-alanylglycine, EC 3.4.11.23
   L-alanylglycine + H2O ⇌ L-alanine + Glycine  (cytosol)
   Genes: (WP_001018214.1 or SEEM41H_RS19330) or SEEM41H_RS08990 or SEEM41H_RS17790 or SEEM41H_RS04755 or SEEM41H_RS12060 or (SEEM41H_RS11600 or WP_000133546.1) or (SEEM41H_RS09205 or SEEM41H_RS12060)
   MetaNetX MNXR63968

5. Hydrolysis of L-alanyl-L-histidine, EC 3.4.11.23
   L-alanyl-L-histidine + H2O ⇌ L-alanine + L-histidine  (cytosol)
   Genes: (SEEM41H_RS19330 or WP_001018214.1) or SEEM41H_RS08990 or SEEM41H_RS17790 or SEEM41H_RS04755 or SEEM41H_RS12060 or (SEEM41H_RS11600 or WP_000133546.1) or (SEEM41H_RS12060 or SEEM41H_RS09205)
   MetaNetX MNXR63969

6. Hydrolysis of L-alanyl-L-leucine, EC 3.4.11.23
   L-alanyl-L-leucine + H2O ⇌ L-alanine + L-leucine  (cytosol)
   Genes: (WP_001018214.1 or SEEM41H_RS19330) or SEEM41H_RS08990 or SEEM41H_RS17790 or SEEM41H_RS04755 or SEEM41H_RS12060 or (WP_000133546.1 or SEEM41H_RS11600) or (SEEM41H_RS12060 or SEEM41H_RS09205)
   MetaNetX MNXR14387

7. Hydrolysis of L-alanyl-L-threonine, EC 3.4.11.23
   L-alanyl-L-threonine + H2O ⇌ L-alanine + L-threonine  (cytosol)
   Genes: (SEEM41H_RS19330 or WP_001018214.1) or SEEM41H_RS08990 or SEEM41H_RS17790 or SEEM41H_RS04755 or SEEM41H_RS12060 or (SEEM41H_RS11600 or WP_000133546.1) or (SEEM41H_RS12060 or SEEM41H_RS09205)
   MetaNetX MNXR80879

8. Hydrolysis of L-methionyl-L-alanine, EC 3.4.11.23
   H2O + L-methionyl-L-alanine ⇌ L-alanine + L-methionine  (cytosol)
   Genes: (WP_001018214.1 or SEEM41H_RS19330) or SEEM41H_RS08990 or SEEM41H_RS17790 or SEEM41H_RS04755 or SEEM41H_RS12060 or (WP_000133546.1 or SEEM41H_RS11600) or (SEEM41H_RS12060 or SEEM41H_RS09205)
   MetaNetX MNXR80876

9. Hydrolysis of Glycyl-L-methionine, EC 3.4.11.23
   Glycyl-L-methionine + H2O ⇌ Glycine + L-methionine  (cytosol)
   Genes: (WP_001018214.1 or SEEM41H_RS19330) or SEEM41H_RS08990 or SEEM41H_RS17790 or SEEM41H_RS04755 or SEEM41H_RS12060 or (WP_000133546.1 or SEEM41H_RS11600) or (SEEM41H_RS09205 or SEEM41H_RS12060)
   MetaNetX MNXR63965

10. Hydrolysis of Glycyl-L-asparagine, EC 3.4.11.23
   Glycyl-L-asparagine + H2O ⇌ L-asparagine + Glycine  (cytosol)
   Genes: (WP_001018214.1 or SEEM41H_RS19330) or SEEM41H_RS08990 or SEEM41H_RS17790 or SEEM41H_RS04755 or SEEM41H_RS12060 or (SEEM41H_RS11600 or WP_000133546.1) or (SEEM41H_RS09205 or SEEM41H_RS12060)
   MetaNetX MNXR63971

11. Hydrolysis of Glycyl-L-aspartate, EC 3.4.11.23
   Glycyl-L-aspartate + H2O ⇌ L-aspartate + Glycine  (cytosol)
   Genes: (SEEM41H_RS19330 or WP_001018214.1) or SEEM41H_RS08990 or SEEM41H_RS17790 or SEEM41H_RS04755 or SEEM41H_RS12060 or (SEEM41H_RS11600 or WP_000133546.1) or (SEEM41H_RS12060 or SEEM41H_RS09205)
   MetaNetX MNXR63975

12. Hydrolysis of Glycyl-L-glutamine, EC 3.4.11.23
   Glycyl-L-glutamine + H2O ⇌ L-glutamine + Glycine  (cytosol)
   Genes: (WP_001018214.1 or SEEM41H_RS19330) or SEEM41H_RS08990 or SEEM41H_RS17790 or SEEM41H_RS04755 or SEEM41H_RS12060 or (WP_000133546.1 or SEEM41H_RS11600) or (SEEM41H_RS09205 or SEEM41H_RS12060)
   MetaNetX MNXR63972

13. Hydrolysis of Glycyl-L-glutamate, EC 3.4.11.23
   Glycyl-L-glutamate + H2O ⇌ L-glutamate + Glycine  (cytosol)
   Genes: (SEEM41H_RS19330 or WP_001018214.1) or SEEM41H_RS08990 or SEEM41H_RS17790 or SEEM41H_RS04755 or SEEM41H_RS12060 or (SEEM41H_RS11600 or WP_000133546.1) or (SEEM41H_RS09205 or SEEM41H_RS12060)
   MetaNetX MNXR63973

14. Hydrolysis of Glycylleucine, EC 3.4.11.2
   Glycylleucine + H2O ⇌ Glycine + L-leucine  (cytosol)
   Genes: (SEEM41H_RS19330 or WP_001018214.1) or SEEM41H_RS08990 or SEEM41H_RS17790 or SEEM41H_RS04755 or SEEM41H_RS12060 or (WP_000133546.1 or SEEM41H_RS11600) or (SEEM41H_RS09205 or SEEM41H_RS12060)
   MetaNetX MNXR100349

15. Hydrolysis of Glycylphenylalanine, EC 3.4.11.2
   Glycylphenylalanine + H2O ⇌ Glycine + L-phenylalanine  (cytosol)
   Genes: (SEEM41H_RS19330 or WP_001018214.1) or SEEM41H_RS08990 or SEEM41H_RS17790 or SEEM41H_RS04755 or SEEM41H_RS12060 or (WP_000133546.1 or SEEM41H_RS11600) or (SEEM41H_RS09205 or SEEM41H_RS12060)
   MetaNetX MNXR100357

16. Hydrolysis of Prolylglycine, EC 3.4.13.18
   Glycylproline + H2O ⇌ Glycine + L-proline  (cytosol)
   Genes: (SEEM41H_RS19330 or WP_001018214.1) or SEEM41H_RS08990 or SEEM41H_RS17790 or SEEM41H_RS04755 or SEEM41H_RS12060 or (WP_000133546.1 or SEEM41H_RS11600) or (SEEM41H_RS12060 or SEEM41H_RS09205)
   MetaNetX MNXR100360

17. Hydrolysis of Glycyl-L-tyrosine, EC 3.4.11.23
   Glycyl-L-tyrosine + H2O ⇌ Glycine + L-tyrosine  (cytosol)
   Genes: (WP_001018214.1 or SEEM41H_RS19330) or SEEM41H_RS08990 or SEEM41H_RS17790 or SEEM41H_RS04755 or SEEM41H_RS12060 or (SEEM41H_RS11600 or WP_000133546.1) or (SEEM41H_RS12060 or SEEM41H_RS09205)
   MetaNetX MNXR29607

18. Gly-Cys aminopeptidase
   Gly-Cys + H2O → L-cysteine + Glycine  (cytosol)
   Genes: (SEEM41H_RS19330 or WP_001018214.1) or SEEM41H_RS08990 or SEEM41H_RS17790 or SEEM41H_RS04755 or SEEM41H_RS12060 or (WP_000133546.1 or SEEM41H_RS11600) or (SEEM41H_RS12060 or SEEM41H_RS09205)
   MetaNetX MNXR29604

Genes: WP_001018214.1, SEEM41H_RS19330, SEEM41H_RS08990, SEEM41H_RS17790, SEEM41H_RS04755, SEEM41H_RS12060, SEEM41H_RS11600, WP_000133546.1, SEEM41H_RS09205